# Cardiolipin Biosynthesis CL(a-15:0/18:0/a-21:0/24:0) (SMP0239813)

Organism: Homo sapiens
Category: Metabolite Pathway / Metabolic

## Reactions among these elements
1. Dihydroxyacetone phosphate + NADH => Glycerol 3-phosphate + NAD; catalysed by Glycerol-3-phosphate dehydrogenase [NAD(+)], cytoplasmic (GPD1)

## Proteins
Glycerol-3-phosphate dehydrogenase [NAD(+)], cytoplasmic (GPD1, P21695); 1-Acyl-sn-glycerol-3-phosphate acyltransferase epsilon (AGPAT5, Q9NUQ2); Phosphatidate cytidylyltransferase 2 (CDS2, O95674); CDP-diacylglycerol--glycerol-3-phosphate 3-phosphatidyltransferase, mitochondrial (PGS1, Q32NB8); Phosphatidylglycerophosphatase and protein-tyrosine phosphatase 1 (PTPMT1, Q8WUK0); Cardiolipin synthase (CRLS1, Q9UJA2); Glycerol-3-phosphate acyltransferase

## Genes in the diagram
GPAM

## Metabolites
Anteisopentadecanoyl-CoA; Coenzyme A; Cytidine monophosphate; Cytidine triphosphate; Dihydroxyacetone phosphate; Glycerol 3-phosphate; Hydrogen Ion; NAD; NADH; PG(16:0/16:0); Phosphate; Pyrophosphate; Stearoyl-CoA; Water

## Summary
Cardiolipin (CL) is an important component of the inner mitochondrial membrane where it constitutes about 20% of the total lipid composition. It is essential for the optimal function of numerous enzymes that are involved in mitochondrial energy metabolism (Wikipedia). Cardiolipin biosynthesis occurs mainly in the mitochondria, but there also exists an alternative synthesis route for CDP-diacylglycerol that takes place in the endoplasmic reticulum. This second route may supplement this pathway. All membrane-localized enzymes are coloured dark green in the image. First, dihydroxyacetone phosphate (or glycerone phosphate) from glycolysis is used by the cytosolic enzyme glycerol-3-phosphate dehydrogenase [NAD(+)] to synthesize sn-glycerol 3-phosphate. Second, the mitochondrial outer membrane enzyme glycerol-3-phosphate acyltransferase esterifies an acyl-group to the sn-1 position of sn-glycerol 3-phosphate to form 1-acyl-sn-glycerol 3-phosphate (lysophosphatidic acid or LPA). Third, the enzyme 1-acyl-sn-glycerol-3-phosphate acyltransferase converts LPA into phosphatidic acid (PA or 1,2-diacyl-sn-glycerol 3-phosphate) by esterifying an acyl-group to the sn-2 position of the glycerol backbone. PA is then transferred to the inner mitochondrial membrane to continue cardiolipin synthesis. Fourth, magnesium-dependent phosphatidate cytidylyltransferase catalyzes the conversion of PA into CDP-diacylglycerol. Fifth, CDP-diacylglycerol--glycerol-3-phosphate 3-phosphatidyltransferase synthesizes phosphatidylglycerophosphate (PGP). Sixth, phosphatidylglycerophosphatase and protein-tyrosine phosphatase dephosphorylates PGP to form phosphatidylglycerol (PG). Last, cardiolipin synthase catalyzes the synthesis of cardiolipin by transferring a phosphatidyl group from a second CDP-diacylglycerol to PG. It requires a divalent metal cation cofactor.

## References
PMID 16678169, PMID 21173190, PMID 22409430, PMID 18238778, PMID 16460752, PMID 24549054, PMID 7772607, PMID 14702039, PMID 17974005